One subsystem of model_w_kdg_ex (C-CoMP-STC/GEM-mit1002), a genome-scale metabolic model of an organism or community that the file does not name: 23 reactions and 18 genes.
The model file names no subsystems; reactions are grouped by the subsystem or pathway that their identifiers have in BiGG, VMH, KEGG or MetaCyc, so a group may be only a fragment of its pathway.

1. UTP:alpha-D-glucose-1-phosphate uridylyltransferase, EC 2.7.7.9
   UTP + Glucose-1-phosphate => PPi + UDP-glucose  (cytosol)
   Genes: galU [WP_014975843.1]

2. UDP-glucose:NAD+ 6-oxidoreductase, EC 1.1.1.22
   H2O + 2 NAD + UDP-glucose <=> 2 NADH + 3 H+ + UDPglucuronate  (cytosol)
   Genes: G_WP_049588900.1 [WP_049588900.1]

3. D-altronate hydro-lyase (2-dehydro-3-deoxy-D-gluconate-forming), EC 4.2.1.7
   D-Altronate => H2O + 2-keto-3-deoxygluconate  (cytosol)
   Genes: pecpul1_uxaA [WP_049589018.1]

4. 2-Dehydro-3-deoxy-D-gluconate:NAD+ 5-oxidoreductase, EC 1.1.1.125, 1.1.1.127
   NAD + 2-keto-3-deoxygluconate <=> NADH + H+ + 2,5-Diketo-3-deoxy-D-gluconate  (cytosol)
   Genes: kduD [WP_049588500.1] and kduD [WP_014976831.1]

5. 5-Dehydro-4-deoxy-D-glucuronate ketol-isomerase, EC 5.3.1.17
   5-Dehydro-4-deoxy-D-glucuronate <=> 2,5-Diketo-3-deoxy-D-gluconate  (cytosol)
   Genes: kduI [WP_049589026.1]

6. D-Mannonate:NAD+ 5-oxidoreductase, EC 1.1.1.57
   NAD + D-Mannonate <=> NADH + H+ + D-Fructuronate  (cytosol)
   Genes: pecpul1_uxuB [WP_049589016.1]

7. D-glucuronate aldose-ketose-isomerase, EC 5.3.1.12
   Glucuronate <=> D-Fructuronate  (cytosol)
   Genes: uxaC [WP_049589017.1]

8. D-Xylonate hydro-lyase, EC 4.2.1.82
   D-Xylonate => H2O + 2-Dehydro-3-deoxy-D-xylonate  (cytosol)
   Genes: xad [WP_014975676.1] or ilvD [WP_014977810.1]

9. D-xylose:NAD+ 1-oxidoreductase, EC 1.1.1.175, 1.1.1.121
   NAD + Xylose <=> NADH + H+ + D-Xylonolactone  (cytosol)
   Genes: kduD [WP_049588500.1]

10. D-xylose:NADP+ 1-oxidoreductase, EC 1.1.1.424
   NADP + Xylose <=> NADPH + H+ + D-Xylono-1,4-lactone  (cytosol)
   Genes: xacA [WP_049588174.1]

11. L-Gulonate:NADP+ 6-oxidoreductase, EC 1.1.1.19
   NADP + Gulonate <=> NADPH + H+ + Glucuronate  (cytosol)
   Genes: adh [WP_080986362.1]

12. ATP:D-xylulose 5-phosphotransferase, EC 2.7.1.17
   ATP + D-Lyxulose <=> ADP + H+ + D-Xylulose5-phosphate  (cytosol)
   Genes: glpK [WP_049588438.1]

13. L-arabinitol:NAD+ 4-oxidoreductase (L-xylulose-forming), EC 1.1.1.12
   NAD + L-Lyxitol <=> NADH + H+ + L-Lyxulose  (cytosol)
   Genes: tdh [WP_049587537.1]

14. L-lyxose aldose-ketose-isomerase, EC 5.3.1.-
   L-Lyxulose <=> L-Lyxose  (cytosol)
   Genes: rhaI [WP_049588489.1]

15. Xylitol:NADP+ 4-oxidoreductase (L-xylulose-forming), EC 1.1.1.10
   NADP + Xylitol <=> NADPH + H+ + L-Lyxulose  (cytosol)
   Genes: dcxR [WP_014949725.1]

16. 3-Dehydro-L-gulonate carboxy-lyase, EC 4.1.1.34
   H+ + 3-Dehydro-L-gulonate <=> CO2 + L-Lyxulose  (cytosol)
   Genes: glpK [WP_049588438.1]

17. D-Altronate:NAD+ 3-oxidoreductase, EC 1.1.1.58
   NAD + D-Altronate <=> NADH + H+ + D-Tagaturonate  (cytosol)
   Genes: pecpul1_uxuB [WP_049589016.1]

18. D-Galacturonate aldose-ketose-isomerase, EC 5.3.1.12
   D-Galacturonate <=> D-Tagaturonate  (cytosol)
   Genes: uxaC [WP_049589017.1]

19. L-Gulonate:NAD+ 3-oxidoreductase, EC 1.1.1.45
   NAD + Gulonate <=> NADH + H+ + 3-Dehydro-L-gulonate  (cytosol)

20. D-mannonate hydro-lyase, EC 4.2.1.8
   D-Mannonate => H2O + 2-keto-3-deoxygluconate  (cytosol)
   Genes: xad [WP_014975676.1]

21. 4-(4-deoxy-alpha-D-galact-4-enuronosyl)-D-galacturonate lyase, EC 4.2.2.6
   4-(4-Deoxy-alpha-D-gluc-4-enuronosyl)-D-galacturonate => 2 5-Dehydro-4-deoxy-D-glucuronate  (cytosol)
   Genes: ogl [WP_197047980.1]

22. Galacturan 1,4-alpha-galacturonidase, EC 3.2.1.67
   H2O + Digalacturonate <=> 2 D-Galacturonate  (cytosol)
   Genes: rhgA [WP_049587907.1]

23. Xylitol:NADP+ oxidoreductase, EC 1.1.1.21
   Xylose + NADPH + H+ <=> Xylitol + NADP  (cytosol)
   Genes: akr1B [WP_039225720.1]

Genes: G_WP_049588900.1, kduI, galU, kduD, uxaC, pecpul1_uxaA, pecpul1_uxuB, rhaI, xad, ilvD, xacA, adh, glpK, tdh, dcxR, ogl, rhgA, akr1B

Subsystem: Pentose and glucuronate interconversions